Nitrogen metabolism in Haloquadratum walsbyi (strain DSM 16854 / JCM 12705 / C23)
Subsystem of Path2Models BMID000000142092, a genome-scale metabolic model of Haloquadratum walsbyi (strain DSM 16854 / JCM 12705 / C23). It holds 11 reactions and 10 genes.
The model assigns no subsystems; reactions are grouped by the KEGG pathway of their KEGG reaction, so a group may be only a fragment of its pathway. Arrows are two-way because the pipeline did not curate directions.

- H(+) + L-glutamine zwitterion + ADP + phosphate <=> NH4(+) + ATP + L-glutamate in the intracellular. L-Glutamate:ammonia ligase (ADP-forming) (EC 6.3.1.2), encoded by glnA [Hqrw_4055]. KEGG R00253.
- H(+) + 2-oxoglutarate + L-glutamine zwitterion + NADPH <=> NADP(+) + 2 L-glutamate in the intracellular. L-Glutamate:NADP+ oxidoreductase (transaminating) (EC 1.4.1.13), encoded by gltB [Hqrw_1833] or HQRW_RS03490 [Hqrw_1746] or HQRW_RS04740 [Hqrw_2020] or HQRW_RS08690 [Hqrw_2955] or HQRW_RS03800 [Hqrw_1808] or asnB [Hqrw_3417]. KEGG R00114.
- H(+) + NADH(2-) + 2-oxoglutarate + L-glutamine zwitterion <=> NAD(+) + 2 L-glutamate in the intracellular. L-glutamate:NAD+ oxidoreductase (transaminating) (EC 1.4.1.14), encoded by gltB [Hqrw_1833] or HQRW_RS03490 [Hqrw_1746] or HQRW_RS04740 [Hqrw_2020] or HQRW_RS08690 [Hqrw_2955] or HQRW_RS03800 [Hqrw_1808] or asnB [Hqrw_3417]. KEGG R00093.
- H2O + NAD(+) + L-glutamate <=> H(+) + NADH(2-) + NH4(+) + 2-oxoglutarate in the intracellular. L-glutamate:NAD+ oxidoreductase (deaminating) (EC 1.4.1.2, 1.4.1.3, 1.4.1.4), encoded by HQRW_RS04740 [Hqrw_2020] or HQRW_RS03490 [Hqrw_1746] or gltB [Hqrw_1833] or HQRW_RS08690 [Hqrw_2955]. KEGG R00243.
- H2O + NADP(+) + L-glutamate <=> H(+) + NH4(+) + 2-oxoglutarate + NADPH in the intracellular. L-Glutamate:NADP+ oxidoreductase (deaminating) (EC 1.4.1.13, 1.4.1.2, 1.4.1.3, 1.4.1.4), encoded by HQRW_RS04740 [Hqrw_2020] or HQRW_RS03490 [Hqrw_1746] or gltB [Hqrw_1833] or HQRW_RS08690 [Hqrw_2955]. KEGG R00248.
- formamide + H2O <=> NH4(+) + formate in the intracellular. Formamide amidohydrolase (EC 3.5.1.49), encoded by fmdA [Hqrw_3139]. KEGG R00524.
- H(+) + NADH(2-) + nitrate <=> nitrite + H2O + NAD(+) in the intracellular. nitrite:NAD+ oxidoreductase (EC 1.17.3.2, 1.7.1.1, 1.7.1.2), encoded by nasA [Hqrw_2437] or nasA [Hqrw_2440]. KEGG R00794.
- nitrite + H2O + an oxidized electron acceptor <=> nitrate + AH2 in the intracellular. nitrite:acceptor oxidoreductase (EC 1.7.99.4), encoded by nasA [Hqrw_2437] or nasA [Hqrw_2440]. KEGG R00798.
- nitrite + 2 oxidized ferredoxin + H2O <=> 2 reduced ferredoxin + nitrate in the intracellular. nitrite:ferredoxin oxidoreductase (EC 1.7.7.2), encoded by nasA [Hqrw_2437] or nasA [Hqrw_2440]. KEGG R00791.
- H(+) + nitrate + NADPH <=> nitrite + H2O + NADP(+) in the intracellular. nitrite:NADP+ oxidoreductase (EC 1.7.1.1, 1.7.1.2, 1.7.1.3), encoded by nasA [Hqrw_2437] or nasA [Hqrw_2440]. KEGG R00796.
- H(+) + bicarbonate <=> CO(2) + H2O in the intracellular. carbonate hydro-lyase (carbon-dioxide-forming) (EC 1.6.5.4, 4.2.1.1), encoded by HQRW_RS05555 [Hqrw_2211]. KEGG R00132, R10092.